One subsystem of AGORA2 Salmonella enterica subsp enterica serovar Enteritidis str CDC 2010K 1884, a genome-scale metabolic model of Salmonella enterica subsp enterica serovar Enteritidis str CDC 2010K 1884, version 2.01: 4 reactions and 3 genes.

1. Dimethylallyltranstransferase, EC 2.5.1.1
   Dimethylallyl diphosphate + Isopentenyl diphosphate -> Geranyl diphosphate + Diphosphate  (cytosol)
   Genes: unknown gene and SEEE1884_RS43965 and SEEE1884_RS30005 and unknown gene
   Rhea 22411; KEGG R01658; MetaNetX MNXR97512

2. Geranyltranstransferase, EC 2.5.1.10
   Geranyl diphosphate + Isopentenyl diphosphate -> Farnesyl diphosphate + Diphosphate  (cytosol)
   Genes: SEEE1884_RS43965 and SEEE1884_RS30005 and unknown genes
   Rhea 19364; KEGG R02003; MetaNetX MNXR99634

3. Farnesyltranstransferase, EC 2.5.1.29
   Farnesyl diphosphate + Isopentenyl diphosphate -> 2-trans,6-trans,10-trans-geranylgeranyl diphosphate(3-) + Diphosphate  (cytosol)
   Genes: SEEE1884_RS43965
   MetaNetX MNXR55435

4. Farnesyltranstransferase (Trans, Trans, Cis-Geranylgeranyl Diphosphate-Generating), EC 2.5.1.-
   Farnesyl diphosphate + Isopentenyl diphosphate -> Diphosphate + trans,trans,cis-Geranylgeranyl diphosphate  (cytosol)
   Genes: SEEE1884_RS26955
   MetaNetX MNXR99666

Genes: SEEE1884_RS43965, SEEE1884_RS30005, SEEE1884_RS26955

Subsystem: Cholesterol metabolism